One subsystem of output_pathwaytools_LF82 (PaulineGHG/aucomana), a genome-scale metabolic model of an organism or community that the file does not name: 6 reactions and 7 genes.

reaction | equation | compartment | EC | gene rule | PMID
aconitate hydratase 2 | citrate ⇌ cis-aconitate + H2O | cytosol | - | (LF82_0018) or (LF82_0019) | -
cis-aconitate hydratase | cis-aconitate + H2O ⇌ D-threo-isocitrate | cytosol | - | (LF82_0018) or (LF82_0019) | -
Isocitrate lyase | D-threo-isocitrate ⇌ succinate + glyoxylate | cytosol | - | LF82_0012 | -
Malate synthase A | glyoxylate + acetyl-CoA + H2O → H+ + (S)-malate + CoA | cytosol | - | (LF82_0829) or (LF82_0013) | -
Malate dehydrogenase | (S)-malate + NAD+ ⇌ oxaloacetate + NADH + H+ | cytosol | - | LF82_1284 | -
Citrate synthase | acetyl-CoA + H2O + oxaloacetate → citrate + CoA + H+ | cytosol | - | LF82_0875 | -

Genes: LF82_0018, LF82_0019, LF82_0875, LF82_0012, LF82_1284, LF82_0829, LF82_0013

Subsystem: glyoxylate cycle